One subsystem of AGORA2 Escherichia coli P0304816 14, a genome-scale metabolic model of Escherichia coli P0304816 14, version 2.01: 4 reactions and 4 genes.

- Adenine + 5-Phospho-alpha-D-ribose 1-diphosphate → AMP + Diphosphate in the cytosol. Adenine Phosphoribosyltransferase (EC 2.4.2.7, 2.4.2.8), encoded by ECP030481614_RS19970.
- Guanine + 5-Phospho-alpha-D-ribose 1-diphosphate → GMP + Diphosphate in the cytosol. Guanine Phosphoribosyltransferase (EC 2.4.2.22, 2.4.2.7, 2.4.2.8), encoded by ECP030481614_RS21785 or ECP030481614_RS21140.
- Hypoxanthine + 5-Phospho-alpha-D-ribose 1-diphosphate → IMP + Diphosphate in the cytosol. Hypoxanthine Phosphoribosyltransferase (Hypoxanthine) (EC 2.4.2.8), encoded by ECP030481614_RS21785.
- 5-Phospho-alpha-D-ribose 1-diphosphate + uracil → Diphosphate + UMP in the cytosol. uracil phosphoribosyltransferase (EC 2.4.2.9), encoded by unknown gene and ECP030481614_RS09655.

Subsystem: Nucleotide salvage pathway